TRUNC_070 (petemeng/metagenomics-best-practices): 3-chlorocatechol degradation II (ortho)
Organism: an organism or community that the file does not name
3 reactions and 1 gene.

reaction | equation | compartment | EC | gene rule | PMID
rxn02141_c0: 3-oxoadipate:NAD+ oxidoreductase | H+ + NADH + Maleylacetate → NAD + 3-Oxoadipate | cytosol | 1.3.1.32 | TRUNC_070__k141_48685_4 | -
rxn02142_c0: 3-oxoadipate:NADP+ oxidoreductase | H+ + NADPH + Maleylacetate → NADP + 3-Oxoadipate | cytosol | 1.3.1.32 | TRUNC_070__k141_48685_4 | -
rxn16086_c0: maleylacetate reductase | H+ + NADH + 5-Methylmaleylacetate → NAD + 2-Methyl-3-oxoadipate | cytosol | 1.3.1.32 | TRUNC_070__k141_48685_4 | -